AGORA2 Ruminococcus bicirculans ERR2221172: Pyruvate metabolism
Organism: Ruminococcus bicirculans ERR2221172
12 reactions and 12 genes.

1. acetaldehyde dehydrogenase (acetylating) (ACALD), EC 1.2.1.10
   Acetaldehyde + Coenzyme A + Nicotinamide adenine dinucleotide <-> Acetyl-CoA + proton + Nicotinamide adenine dinucleotide - reduced  (cytosol)
   Genes: ERR2221172.contigs.RAST.CDS.1542

2. Acetyl-CoA:carbon-dioxide ligase (ADP-forming) (ACCOACL), EC 6.4.1.2
   Acetyl-CoA + Carboxybiotin-carboxyl-carrier protein -> Holocarboxylase (biotin covalent bound to Lys residue of apoC) + Malonyl-CoA  (cytosol)
   Genes: ERR2221172.contigs.RAST.CDS.2268 and ERR2221172.contigs.RAST.CDS.2267

3. Pyruvate-flavodoxin oxidoreductase (EC 1.2.7.-) (POR4), EC 1.2.7.1
   Acetyl-CoA + Carbon dioxide + Reduced ferredoxin <-> Coenzyme A + Oxidized ferredoxin + proton + Pyruvate  (cytosol)
   Genes: ERR2221172.contigs.RAST.CDS.1338

4. D-Lactate Dehydrogenase (LDH_D), EC 1.1.1.28
   D-lactate + Nicotinamide adenine dinucleotide <-> proton + Nicotinamide adenine dinucleotide - reduced + Pyruvate  (cytosol)
   Genes: ERR2221172.contigs.RAST.CDS.1598

5. pyruvate formate lyase (PFL), EC 2.3.1.54
   Coenzyme A + Pyruvate -> Acetyl-CoA + Formate  (cytosol)
   Genes: (ERR2221172.contigs.RAST.CDS.2166 or ERR2221172.contigs.RAST.CDS.2164) or ERR2221172.contigs.RAST.CDS.2163

6. phosphotransacetylase (PTAr), EC 2.3.1.8
   Acetyl-CoA + hydrogenphosphate <-> Acetyl phosphate + Coenzyme A  (cytosol)

7. acetate kinase (ACKr), EC 2.7.2.1
   Acetate + ATP <-> Acetyl phosphate + ADP  (cytosol)
   Genes: ERR2221172.contigs.RAST.CDS.2618

8. alcohol dehydrogenase (glycerol) (ALCD19), EC 1.1.1.1
   D-Glyceraldehyde + proton + Nicotinamide adenine dinucleotide - reduced <-> Glycerol + Nicotinamide adenine dinucleotide  (cytosol)
   Genes: ERR2221172.contigs.RAST.CDS.1542 or ERR2221172.contigs.RAST.CDS.1734

9. D-Lactate dehydrogenase irreversible (D_LACD), EC 1.1.2.4, 1.1.2.5
   2 Ferricytochrome c + D-lactate -> 2 Ferrocytochrome C + 2 proton + Pyruvate  (cytosol)
   Genes: ERR2221172.contigs.RAST.CDS.1598

10. D-lactate dehydrogenase (LDH_D2), EC 1.1.2.4
   D-lactate + Ubiquinone-8 -> Pyruvate + Ubiquinol-8  (cytosol)
   Genes: ERR2221172.contigs.RAST.CDS.1598

11. Malic Enzyme (NADP) (ME2), EC 1.1.1.40
   L-malate + Nicotinamide adenine dinucleotide phosphate -> Carbon dioxide + Nicotinamide adenine dinucleotide phosphate - reduced + Pyruvate  (cytosol)
   Genes: ERR2221172.contigs.RAST.CDS.1415

12. Methylglyoxal Synthase (MGSA), EC 4.2.3.3
   Dihydroxyacetone phosphate -> methylglyoxal + hydrogenphosphate  (cytosol)
   Genes: ERR2221172.contigs.RAST.CDS.694